One subsystem of RA10 (SystemsBioinformatics/pub-data), a genome-scale metabolic model of Pseudomonas putida KT2440: 3 reactions and 4 genes.

1. biotin-[acetyl-CoA-carboxylase] ligase;biotin--[acetyl-CoA carboxylase] synthetase, EC 6.3.4.15
   ATP + 3-methylcrotonoyl-CoA-carboxylase-lysine + biotin → AMP + BCCP-biotin-L-lysine + diphosphate + H+  (system)
   Genes: PP_0437

2. acetyl/propionyl-coa carboxylase alpha chain;acetyl-CoA carboxylase;acetyl CoA carboxytransferase;acetyl-CoA carboxyltransferase;Biotin carboxylase;acetyl-CoA carboxytransferase
   acetyl-CoA + a [BCCP dimer]-N6-carboxybiotinyl-L-lysine → malonyl-CoA + a [BCCP dimer]-N6-biotinyl-L-lysine  (system)
   Genes: PP_1607 or PP_1996

3. biotin carboxylase;Biotin carboxylase, EC 6.3.4.14
   ATP + hydrogencarbonate + a [BCCP dimer]-N6-biotinyl-L-lysine → ADP + H+ + phosphate + a [BCCP dimer]-N6-carboxybiotinyl-L-lysine  (system)
   Genes: PP_0558

Subsystem: biotin-carboxyl carrier protein assembly